Aminosugar metabolism in Kluyvera intermedia NBRC 102594 ATCC 33110
Subsystem of AGORA2 Kluyvera intermedia NBRC 102594 ATCC 33110, a genome-scale metabolic model of Kluyvera intermedia NBRC 102594 ATCC 33110, version 2.01. It holds 13 reactions and 13 genes.
Reactions are grouped by the subsystem they have in other AGORA2 strains.

1. N-Acetylneuraminate lyase, EC 4.1.3.3
   N-acetylneuraminate -> N-acetyl-D-mannosamine + Pyruvate  (cytoplasm)
   Genes: KIN01S_RS04855

2. N-Acetyl-D-Mannosamine Kinase, EC 2.7.1.60
   N-acetyl-D-mannosamine + ATP -> N-acetyl-D-mannosamine 6-phosphate(2-) + ADP + H+  (cytoplasm)
   Genes: KIN01S_RS00385

3. UDP-N-acetyl-D-glucosamine 2-epimerase (Hydrolysis), EC 3.2.1.183, 5.1.3.14, 5.1.3.7
   H2O + UDP-N-acetyl-alpha-D-glucosamine(2-) <-> N-acetyl-D-mannosamine + H+ + UDP  (cytoplasm)
   Genes: KIN01S_RS14240

4. N-Acetylglucosamine-6-Phosphate Deacetylase, EC 3.5.1.25
   N-acetyl-D-glucosamine 6-phosphate(2-) + H2O -> Acetate + D-Glucosamine 6-phosphate  (cytoplasm)
   Genes: KIN01S_RS08075

5. Glucosamine-6-Phosphate Deaminase, EC 3.5.99.6
   D-Glucosamine 6-phosphate + H2O -> D-Fructose 6-phosphate + Ammonium  (cytoplasm)
   Genes: KIN01S_RS08070

6. Glutamine-Fructose-6-Phosphate Transaminase, EC 2.6.1.16
   D-Fructose 6-phosphate + L-glutamine -> D-Glucosamine 6-phosphate + L-glutamate  (cytoplasm)
   Genes: KIN01S_RS12335

7. CDPglucose 4,6-hydro-lyase, EC 4.2.1.45
   CDPglucose -> CDP-4-dehydro-6-deoxy-D-glucose + H2O  (cytoplasm)
   Genes: KIN01S_RS16950

8. UDP-N-Acetylglucosamine Diphosphorylase, EC 2.7.7.23
   N-Acetyl-D-glucosamine 1-phosphate + H+ + UTP -> Diphosphate + UDP-N-acetyl-alpha-D-glucosamine(2-)  (cytoplasm)
   Genes: KIN01S_RS12330 and KIN01S_RS12330

9. UDP-N-acetylglucosamine 2-epimerase, EC 5.1.3.14
   UDP-N-acetyl-alpha-D-glucosamine(2-) <-> UDP-N-acetyl-D-mannosamine  (cytoplasm)
   Genes: KIN01S_RS14240

10. UDP-N-acetyl-D-mannosamine oxidoreductase, EC 1.1.1.336
   H2O + 2 NAD+ + UDP-N-acetyl-D-mannosamine -> 3 H+ + 2 NADH + UDP-N-acetyl-D-mannosaminouronate  (cytoplasm)
   Genes: KIN01S_RS14245

11. UDP-N-Acetylglucosamine 4-Epimerase, EC 5.1.3.7
   UDP-N-acetyl-alpha-D-glucosamine(2-) <-> UDP-N-acetyl-D-galactosamine(2-)  (cytoplasm)
   Genes: KIN01S_RS07215 or KIN01S_RS07215 or KIN01S_RS16940

12. UDP-N-acetylglucosamine acyltransferase, EC 2.3.1.129
   (R)-3-Hydroxytetradecanoyl-[acyl-carrier protein] + UDP-N-acetyl-alpha-D-glucosamine(2-) <-> acyl carrier protein + UDP-3-O-(3-hydroxytetradecanoyl)-N-acetylglucosamine  (cytoplasm)
   Genes: KIN01S_RS01090

13. UDP-N-acetylglucosamine 1-carboxyvinyltransferase (EC 2.5.1.7)
   Phosphoenolpyruvate + UDP-N-acetyl-alpha-D-glucosamine(2-) <-> phosphate + UDP-N-acetyl-3-O-(1-carboxyvinyl)-D-glucosamine  (cytoplasm)
   Genes: KIN01S_RS05255

Genes: KIN01S_RS04855, KIN01S_RS08075, KIN01S_RS00385, KIN01S_RS16950, KIN01S_RS08070, KIN01S_RS12335, KIN01S_RS14245, KIN01S_RS14240, KIN01S_RS07215, KIN01S_RS16940, KIN01S_RS01090, KIN01S_RS05255, KIN01S_RS12330